Gut microbiome atlas model msp_0126: Tyrosine metabolism
Organism: [Ruminococcus] torques (metagenomic species pangenome msp_0126)
3 reactions.
The model file names no subsystems; reactions are grouped by the subsystem or pathway that their identifiers have in BiGG, VMH, KEGG or MetaCyc, so a group may be only a fragment of its pathway.

1. rxn01203, EC 4.1.2.-
   2,4-Dihydroxyhept-2-enedioate => Pyruvate + 4-Oxobutanoate  (cytosol)

2. 4-Hydroxyphenylacetate:CoA ligase (AMP-forming) (rxn01946), EC 6.2.1.30, 6.2.1.-
   ATP + CoA + H+ + 4-Hydroxyphenylacetate => PPi + AMP + 4-Hydroxyphenylacetyl-CoA  (cytosol)

3. 3,4-Dihydroxyphenylethyleneglycol:NAD+ oxidoreductase (rxn03333), EC 1.1.1.1
   NADH + H+ + 3,4-Dihydroxymandelaldehyde => NAD + 3,4-Dihydroxyphenylethyleneglycol  (cytosol)